Pathway: Starch and sucrose metabolism - Clostridium botulinum F 230613
KEGG pathway cbm00500
Organism: Clostridium botulinum F 230613 (Prokaryotes > Bacteria > Clostridia > Clostridium)
Genes are placed on KEGG's reference pathway by orthology. The organism may not use every step.
Class: Metabolism > Carbohydrate metabolism

[Reactions]
* D-Glucose 1-phosphate => UDP-glucose. UTP + D-Glucose 1-phosphate <=> Diphosphate + UDP-glucose (R00289, EC 2.7.7.9). Catalysed by UTP--glucose-1-phosphate uridylyltransferase: galU (CBF_3161).
* D-Glucose 1-phosphate <=> D-Glucose 6-phosphate (R08639, EC 5.4.2.2). Catalysed by phosphoglucomutase: CBF_3163, CBF_3813.
* D-Glucose => D-Glucose 6-phosphate. ATP + D-Glucose <=> ADP + D-Glucose 6-phosphate (R00299, EC 2.7.1.2). Catalysed by glucokinase: CBF_1665.
* D-Glucose 6-phosphate <=> D-Fructose 6-phosphate (R00771, EC 5.3.1.9). Catalysed by glucose-6-phosphate isomerase: CBF_3431.
* alpha,alpha'-Trehalose 6-phosphate => D-Glucose + D-Glucose 6-phosphate. H2O + alpha,alpha'-Trehalose 6-phosphate <=> D-Glucose + D-Glucose 6-phosphate (R00837, EC 3.2.1.122, 3.2.1.93). Catalysed by trehalose-6-phosphate hydrolase: treC (CBF_2040); maltose-6'-phosphate glucosidase: CBF_0319, glvA-3 (CBF_0330).
* alpha,alpha-Trehalose => alpha,alpha'-Trehalose 6-phosphate. alpha,alpha-Trehalose + Protein N(pi)-phospho-L-histidine <=> alpha,alpha'-Trehalose 6-phosphate + Protein histidine (R02780, EC 2.7.1.201). Catalysed by sugar PTS system EIIA component: CBF_0320, CBF_0331, ptbA (CBF_2882); trehalose PTS system EIIBC or EIIBCA component: CBF_2039.
* Cellobiose => 6-Phospho-beta-D-glucosyl-(1,4)-D-glucose. Protein N(pi)-phospho-L-histidine + Cellobiose <=> Protein histidine + 6-Phospho-beta-D-glucosyl-(1,4)-D-glucose (R11172, EC 2.7.1.205). Catalysed by cellobiose PTS system EIIA component: CBF_3514; cellobiose PTS system EIIB component: CBF_3515; cellobiose PTS system EIIC component: CBF_3517.
* 6-Phospho-beta-D-glucosyl-(1,4)-D-glucose => D-Glucose 6-phosphate + D-Glucose. 6-Phospho-beta-D-glucosyl-(1,4)-D-glucose + H2O <=> D-Glucose + D-Glucose 6-phosphate (R00839, EC 3.2.1.86). Catalysed by 6-phospho-beta-glucosidase: CBF_3518; 6-phospho-beta-glucosidase: CBF_0934, CBF_1258, CBF_2896.
* Maltose => D-Glucose. Maltose + H2O <=> 2 D-Glucose (R00028, EC 3.2.1.20). Catalysed by alpha-glucosidase: CBF_1666.
* Maltose => Maltose 6'-phosphate. Protein N(pi)-phospho-L-histidine + Maltose <=> Protein histidine + Maltose 6'-phosphate (R04111, EC 2.7.1.208). Catalysed by alpha-glucoside PTS system EIICB component: CBF_0318; sugar PTS system EIIA component: CBF_0320, CBF_0331, ptbA; maltose/glucose PTS system EIICB component: CBF_0309, CBF_0329; maltose PTS system EIICB or EIICBA component: CBF_1667.
* Maltose 6'-phosphate => D-Glucose + D-Glucose 6-phosphate. H2O + Maltose 6'-phosphate <=> D-Glucose + D-Glucose 6-phosphate (R00838, EC 3.2.1.122). Catalysed by maltose-6'-phosphate glucosidase: CBF_0319, glvA-3.
* Maltose 6'-phosphate => Maltose. Maltose 6'-phosphate + H2O <=> Maltose + Orthophosphate (R10486, EC 3.1.3.90). Catalysed by maltose 6'-phosphate phosphatase: CBF_1668.
* Sucrose => D-Glucose + D-Fructose. Sucrose + H2O <=> D-Fructose + D-Glucose (R00801, EC 3.2.1.20). Catalysed by alpha-glucosidase: CBF_1666.
* Sucrose => Sucrose 6-phosphate. Sucrose + Protein N(pi)-phospho-L-histidine <=> Sucrose 6-phosphate + Protein histidine (R00811, EC 2.7.1.211). Catalysed by sucrose PTS system EIIBCA or EIIBC component: CBF_1420.
